Metabolic pathways - Prevotella dentalis (part 4 of 5)
KEGG pathway pdt01100
Organism: Prevotella dentalis (Prokaryotes > Bacteria > Bacteroidota > Prevotella)
The steps and any description are KEGG's general ones. This genome's genes are matched to them by orthology.

[Further reactions]
* Reduced FMN <=> FMN. Reduced FMN + NAD+ <=> FMN + NADH + H+ (R05705, EC 1.5.1.39). Catalysed by FMN reductase [NAD(P)H]: Prede_2711.
* L-Ribulose 5-phosphate <=> D-Xylulose 5-phosphate (R05850, EC 5.1.3.4). Catalysed by L-ribulose-5-phosphate 4-epimerase: Prede_1734.
* L-Serine <=> Pyruvate. L-Serine <=> Pyruvate + Ammonia (R00220, EC 4.3.1.17). Catalysed by L-serine dehydratase: Prede_0918.
* Decaprenol phosphate + UDP-N-acetyl-D-glucosamine <=> GlcNAc-pyrophosphoryldecaprenol. UDP-N-acetyl-D-glucosamine + Decaprenol phosphate <=> UMP + GlcNAc-pyrophosphoryldecaprenol (R12075, EC 2.7.8.35). Catalysed by UDP-GlcNAc:undecaprenyl-phosphate/decaprenyl-phosphate GlcNAc-1-phosphate transferase: Prede_0350.
* L-Arginine <=> Agmatine. L-Arginine <=> Agmatine + CO2 (R00566, EC 4.1.1.19). Catalysed by arginine decarboxylase: Prede_0026.
* 1-Acyl-sn-glycerol 3-phosphate <=> Phosphatidate. Phosphatidate + CoA <=> 1-Acyl-sn-glycerol 3-phosphate + Acyl-CoA (R02241, EC 2.3.1.51). Catalysed by 1-acyl-sn-glycerol-3-phosphate acyltransferase: Prede_0495.
* (S)-1-Pyrroline-5-carboxylate <=> L-Proline. L-Proline + NAD+ <=> (S)-1-Pyrroline-5-carboxylate + NADH + H+ (R01248, EC 1.5.1.2). Catalysed by pyrroline-5-carboxylate reductase: Prede_0154.
* Sedoheptulose 7-phosphate <=> D-glycero-alpha-D-manno-Heptose 7-phosphate (R09769, EC 5.3.1.28). Catalysed by D-sedoheptulose 7-phosphate isomerase: Prede_1312.
* N-Acetylmuramic acid alpha-1-phosphate <=> UDP-N-acetylmuramate. N-Acetylmuramic acid alpha-1-phosphate + UTP <=> UDP-N-acetylmuramate + Diphosphate (R11025, EC 2.7.7.99). Catalysed by N-acetyl-alpha-D-muramate 1-phosphate uridylyltransferase: Prede_2339.
* dTDP-4-oxo-6-deoxy-D-glucose <=> dTDP-4-amino-4,6-dideoxy-D-galactose. dTDP-4-amino-4,6-dideoxy-D-galactose + 2-Oxoglutarate <=> dTDP-4-oxo-6-deoxy-D-glucose + L-Glutamate (R04438, EC 2.6.1.59). Catalysed by dTDP-4-amino-4,6-dideoxygalactose transaminase: Prede_0353.
* alpha-D-Glucose 6-phosphate <=> D-Glucose 1-phosphate. D-Glucose 1-phosphate <=> alpha-D-Glucose 6-phosphate (R00959, EC 5.4.2.2). Catalysed by phosphoglucomutase: Prede_1717.
* Pectin <=> Pectate. Pectin + n H2O <=> n Methanol + Pectate (R02362, EC 3.1.1.11). Catalysed by pectinesterase: Prede_0900.
* L-Arogenate <=> L-Phenylalanine. L-Arogenate <=> L-Phenylalanine + H2O + CO2 (R00691, EC 4.2.1.51). Catalysed by prephenate dehydratase: Prede_0825.
* Nitrite <=> Ammonia. Ammonia + 2 H2O + 6 Ferricytochrome c <=> Nitrite + 6 Ferrocytochrome c + 6 H+ (R05712, EC 1.7.2.2). Catalysed by nitrite reductase (cytochrome c-552): Prede_0219; cytochrome c nitrite reductase small subunit: Prede_0218.
* UDP-N-acetyl-alpha-D-glucosamine <=> UDP-N-acetyl-D-mannosamine (R00420, EC 5.1.3.14). Catalysed by UDP-N-acetylglucosamine 2-epimerase (non-hydrolysing): Prede_0837.
* Hexadecanoic acid <=> Palmitoyl-CoA. ATP + Hexadecanoic acid + CoA <=> AMP + Palmitoyl-CoA + Diphosphate (R01280, EC 6.2.1.3). Catalysed by long-chain-fatty-acid---CoA ligase: Prede_0119, Prede_0533, Prede_0534, Prede_0725.
* Ubiquinone + NADH + H+ => Ubiquinol + NAD+. Ubiquinone + NADH + H+ + 4 H+ <=> Ubiquinol + NAD+ + 4 H+ (R11945, EC 7.1.1.2). Catalysed by NADH-quinone oxidoreductase subunit A: Prede_1923; NADH-quinone oxidoreductase subunit B: Prede_1922; NADH-quinone oxidoreductase subunit H: Prede_1920; NADH-quinone oxidoreductase subunit I: Prede_1919; NADH-quinone oxidoreductase subunit K: Prede_1917; NADH-quinone oxidoreductase subunit L: Prede_1916; NADH-quinone oxidoreductase subunit M: Prede_1915; NADH-quinone oxidoreductase subunit N: Prede_1914; NADH-quinone oxidoreductase subunit C/D: Prede_1921.
* D-Ribose 5-phosphate <=> 5-Phospho-alpha-D-ribose 1-diphosphate. ATP + D-Ribose 5-phosphate <=> AMP + 5-Phospho-alpha-D-ribose 1-diphosphate (R01049, EC 2.7.6.1). Catalysed by ribose-phosphate pyrophosphokinase: Prede_0414.
* D-Ribose 5-phosphate + D-Glyceraldehyde 3-phosphate + L-Glutamine <=> Pyridoxal phosphate. D-Ribose 5-phosphate + D-Glyceraldehyde 3-phosphate + L-Glutamine <=> Pyridoxal phosphate + L-Glutamate + 3 H2O + Orthophosphate (R10089, EC 4.3.3.6). Catalysed by pyridoxal 5'-phosphate synthase pdxS subunit: Prede_1750; pyridoxal 5'-phosphate synthase pdxT subunit: Prede_1749.
* 2-Oxoadipate <=> Glutaryl-CoA. 2-Oxoadipate + CoA + NAD+ <=> Glutaryl-CoA + CO2 + NADH + H+ (R01933, EC 1.2.1.-). Catalysed by dihydrolipoyl dehydrogenase: Prede_1945.
* Malonyl-[acyl-carrier protein] + Hexadecanoyl-[acp] <=> 3-Oxostearoyl-[acp]. Hexadecanoyl-[acp] + Malonyl-[acyl-carrier protein] <=> 3-Oxostearoyl-[acp] + Acyl-carrier protein + CO2 (R07762, EC 2.3.1.179). Catalysed by 3-oxoacyl-[acyl-carrier-protein] synthase II: Prede_1405.
* 3-Oxostearoyl-[acp] <=> (3R)-3-Hydroxyoctadecanoyl-[acyl-carrier protein]. 3-Oxostearoyl-[acp] + NADPH + H+ <=> (3R)-3-Hydroxyoctadecanoyl-[acyl-carrier protein] + NADP+ (R07763, EC 1.1.1.100). Catalysed by 3-oxoacyl-[acyl-carrier protein] reductase: Prede_2095.
* (2E)-Octadecenoyl-[acp] <=> Octadecanoyl-[acyl-carrier protein]. (2E)-Octadecenoyl-[acp] + NADH + H+ <=> Octadecanoyl-[acyl-carrier protein] + NAD+ (R07765, EC 1.3.1.9). Catalysed by enoyl-[acyl-carrier protein] reductase I: Prede_1165.
* Octanoic acid <=> [Lipoyl-carrier protein E2]-N6-octanoyl-L-lysine. ATP + Octanoic acid + Lipoyl-carrier protein E2 <=> [Lipoyl-carrier protein E2]-N6-octanoyl-L-lysine + AMP + Diphosphate (R12429, EC 6.3.1.20). Catalysed by lipoate---protein ligase: Prede_1940.
* CoA <=> Acyl-carrier protein. CoA + Apo-[acyl-carrier protein] <=> Adenosine 3',5'-bisphosphate + Acyl-carrier protein (R01625, EC 2.7.8.-). Catalysed by 4'-phosphopantetheinyl transferase: Prede_0424.
* Propanoyl-CoA <=> Propanoyl phosphate. Propanoyl-CoA + Orthophosphate <=> Propanoyl phosphate + CoA (R00921, EC 2.3.1.8). Catalysed by phosphate acetyltransferase: Prede_0133.
* Propanoyl-CoA <=> Succinyl-CoA. Propanoyl-CoA + Succinate <=> Succinyl-CoA + Propanoate (R11773, EC 2.8.3.27). Catalysed by propionyl-CoA:succinyl-CoA transferase: Prede_1444.
* L-Glutamate <=> L-Glutamine. L-Glutamine + H2O <=> L-Glutamate + Ammonia (R00256, EC 6.3.5.5). Catalysed by carbamoyl-phosphate synthase large subunit: Prede_2329; carbamoyl-phosphate synthase small subunit: Prede_2328.
* 2-Oxoglutaramate <=> 2-Oxoglutarate. 2-Oxoglutaramate + H2O <=> 2-Oxoglutarate + Ammonia (R00269, EC 3.5.1.3). Catalysed by omega-amidase: Prede_0842.
* L-Glutamate <=> D-Glutamate (R00260, EC 5.1.1.3). Catalysed by glutamate racemase: Prede_1290.
* 2-Oxoglutarate <=> L-Glutamate. 2 L-Glutamate + NADP+ <=> L-Glutamine + 2-Oxoglutarate + NADPH + H+ (R00114, EC 1.4.1.13). Catalysed by glutamate synthase (NADPH) small chain: Prede_0787, Prede_1640.
* (4R)-4-Hydroxy-2-oxoglutarate <=> L-erythro-4-Hydroxyglutamate. L-erythro-4-Hydroxyglutamate + 2-Oxoglutarate <=> (4R)-4-Hydroxy-2-oxoglutarate + L-Glutamate (R05052, EC 2.6.1.1). Catalysed by aspartate aminotransferase: Prede_0298, Prede_0536.
* Pyridoxine <=> Pyridoxine phosphate. ATP + Pyridoxine <=> ADP + Pyridoxine phosphate (R01909, EC 2.7.1.35). Catalysed by pyridoxine kinase: Prede_1219.
* Glycine <=> L-Threonine. L-Threonine <=> Glycine + Acetaldehyde (R00751, EC 4.1.2.48). Catalysed by threonine aldolase: Prede_0148.
* Acetate <=> Acetyl adenylate. ATP + Acetate <=> Diphosphate + Acetyl adenylate (R00316, EC 6.2.1.1). Catalysed by acetyl-CoA synthetase: Prede_0152.
* Acetyl adenylate <=> Acetyl-CoA. Acetyl adenylate + CoA <=> AMP + Acetyl-CoA (R00236, EC 6.2.1.1). Catalysed by acetyl-CoA synthetase: Prede_0152.
* alpha-D-Ribose 1,2-cyclic phosphate 5-phosphate <=> D-Ribose 1,5-bisphosphate. alpha-D-Ribose 1,2-cyclic phosphate 5-phosphate + H2O <=> D-Ribose 1,5-bisphosphate (R10205, EC 3.1.4.55). Catalysed by phosphoribosyl 1,2-cyclic phosphate phosphodiesterase: Prede_0479.
* Pyruvate <=> Acetyl-CoA. Acetyl-CoA + Formate <=> CoA + Pyruvate (R00212, EC 2.3.1.54). Catalysed by formate C-acetyltransferase: Prede_2033.
* Pyruvate <=> L-Cysteine. L-Cysteine + H2O <=> Hydrogen sulfide + Pyruvate + Ammonia (R00782, EC 4.4.1.13). Catalysed by cysteine-S-conjugate beta-lyase: Prede_0191, Prede_1613.
* L-Cystine <=> Thiocysteine. L-Cystine + H2O <=> Pyruvate + Ammonia + Thiocysteine (R02408, EC 4.4.1.13). Catalysed by cysteine-S-conjugate beta-lyase: Prede_0191, Prede_1613.
* L-Cysteate <=> 3-Sulfopyruvate. L-Cysteate + 2-Oxoglutarate <=> 3-Sulfopyruvate + L-Glutamate (R02433, EC 2.6.1.1). Catalysed by aspartate aminotransferase: Prede_0298, Prede_0536.
* D-Alanine <=> D-Alanyl-D-alanine. ATP + 2 D-Alanine <=> ADP + Orthophosphate + D-Alanyl-D-alanine (R01150, EC 6.3.2.4). Catalysed by D-alanine-D-alanine ligase: Prede_0145.
* 3-Sulfinylpyruvate <=> 3-Sulfino-L-alanine. 3-Sulfino-L-alanine + 2-Oxoglutarate <=> 3-Sulfinylpyruvate + L-Glutamate (R02619, EC 2.6.1.1). Catalysed by aspartate aminotransferase: Prede_0298, Prede_0536.
* Mercaptopyruvate <=> L-Cysteine. L-Cysteine + 2-Oxoglutarate <=> Mercaptopyruvate + Glutamate (R00896, EC 2.6.1.1). Catalysed by aspartate aminotransferase: Prede_0298, Prede_0536.
* Phosphoenolpyruvate <=> Pyruvate. Nucleoside triphosphate + Pyruvate <=> NDP + Phosphoenolpyruvate (R02320, EC 2.7.1.40). Catalysed by pyruvate kinase: Prede_2293.
* Glyoxylate <=> Glycolate. Glycolate + NAD+ <=> Glyoxylate + NADH + H+ (R00717, EC 1.1.1.29). Catalysed by glycerate dehydrogenase: Prede_0543.
* 2-Oxoglutarate <=> Succinyl-CoA. 2-Oxoglutarate + CoA + NAD+ <=> Succinyl-CoA + CO2 + NADH + H+ (R08549, EC 1.2.1.105). Catalysed by dihydrolipoyl dehydrogenase: Prede_1945.
* Mandelonitrile <=> Prunasin. Prunasin + H2O <=> Mandelonitrile + D-Glucose (R02558, EC 3.2.1.21). Catalysed by beta-glucosidase: Prede_1835, Prede_1842, Prede_2178.
* Prunasin <=> Amygdalin. Prunasin + D-Glucose <=> Amygdalin + H2O (R02985, EC 3.2.1.21). Catalysed by beta-glucosidase: Prede_1835, Prede_1842, Prede_2178.
* Isoquercitrin <=> Rutin. Rutin + H2O <=> Isoquercitrin + beta-L-Rhamnose (R13063, EC 3.2.1.40). Catalysed by alpha-L-rhamnosidase: Prede_0395, Prede_1293, Prede_1315, Prede_1837.
* Quercetin <=> Isoquercitrin. Isoquercitrin + H2O <=> Quercetin + beta-D-Glucose (R13065, EC 3.2.1.21). Catalysed by beta-glucosidase: Prede_1835, Prede_1842, Prede_2178.
* D-Fructose 6-phosphate <=> D-Fructose 1,6-bisphosphate. Diphosphate + D-Fructose 6-phosphate <=> Orthophosphate + D-Fructose 1,6-bisphosphate (R00764, EC 2.7.1.90). Catalysed by diphosphate-dependent phosphofructokinase: Prede_1880.
* GTP <=> Guanosine 3'-diphosphate 5'-triphosphate. ATP + GTP <=> AMP + Guanosine 3'-diphosphate 5'-triphosphate (R00429, EC 2.7.6.5). Catalysed by GTP diphosphokinase / guanosine-3',5'-bis(diphosphate) 3'-diphosphatase: Prede_0515, Prede_0899.
* Guanosine 3',5'-bis(diphosphate) <=> GDP. Guanosine 3',5'-bis(diphosphate) + H2O <=> GDP + Diphosphate (R00336, EC 3.1.7.2). Catalysed by GTP diphosphokinase / guanosine-3',5'-bis(diphosphate) 3'-diphosphatase: Prede_0515, Prede_0899.
* GDP <=> GTP. GTP + Pyruvate <=> GDP + Phosphoenolpyruvate (R00430, EC 2.7.1.40). Catalysed by pyruvate kinase: Prede_2293.
* GTP <=> 3',5'-Cyclic GMP. GTP <=> 3',5'-Cyclic GMP + Diphosphate (R00434, EC 4.6.1.1). Catalysed by adenylate cyclase: Prede_0122.
* Guanine <=> GMP. GMP + Diphosphate <=> Guanine + 5-Phospho-alpha-D-ribose 1-diphosphate (R01229, EC 2.4.2.22, 2.4.2.8). Catalysed by hypoxanthine phosphoribosyltransferase: Prede_0279; xanthine phosphoribosyltransferase: Prede_1667.
* Xanthine <=> Xanthosine 5'-phosphate. Xanthosine 5'-phosphate + Diphosphate <=> Xanthine + 5-Phospho-alpha-D-ribose 1-diphosphate (R02142, EC 2.4.2.22, 2.4.2.8). Catalysed by hypoxanthine phosphoribosyltransferase: Prede_0279; xanthine phosphoribosyltransferase: Prede_1667.
* Xanthosine 5'-phosphate <=> Xanthosine. Xanthosine 5'-phosphate + H2O <=> Xanthosine + Orthophosphate (R02719, EC 3.1.3.5). Catalysed by 5'-nucleotidase: Prede_0289; 5'/3'-nucleotidase: Prede_0894.
* Xanthosine <=> Xanthine. Xanthosine + Orthophosphate <=> Xanthine + alpha-D-Ribose 1-phosphate (R02297, EC 2.4.2.1). Catalysed by purine-nucleoside phosphorylase: Prede_1993.
* dGTP <=> dGMP. dGTP + H2O <=> dGMP + Diphosphate (R01855, EC 3.6.1.-). Catalysed by XTP/dITP diphosphohydrolase: Prede_1368.
* dGTP <=> Deoxyguanosine. dGTP + H2O <=> Deoxyguanosine + Triphosphate (R01856, EC 3.1.5.1). Catalysed by dGTPase: Prede_0110.
* Deoxyguanosine <=> dGMP. dGMP + H2O <=> Deoxyguanosine + Orthophosphate (R01968, EC 3.1.3.5). Catalysed by 5'-nucleotidase: Prede_0289; 5'/3'-nucleotidase: Prede_0894.
* Deoxyguanosine <=> Guanine. Deoxyguanosine + Orthophosphate <=> Guanine + 2-Deoxy-D-ribose 1-phosphate (R01969, EC 2.4.2.1). Catalysed by purine-nucleoside phosphorylase: Prede_1993.
* GTP <=> dGTP. GTP + Formate <=> dGTP + CO2 + H2O (R11633, EC 1.1.98.6). Catalysed by ribonucleoside-triphosphate reductase (formate): Prede_2106.
* Dihydrofolate <=> Folate. Dihydrofolate + NAD+ <=> Folate + NADH + H+ (R02235, EC 1.5.1.3). Catalysed by dihydrofolate reductase: Prede_1560.
* Folate <=> Tetrahydrofolate. Tetrahydrofolate + 2 NAD+ <=> Folate + 2 NADH + 2 H+ (R00937, EC 1.5.1.3). Catalysed by dihydrofolate reductase: Prede_1560.
* Tetrahydrofolate <=> 10-Formyltetrahydrofolate. 10-Formyltetrahydrofolate + H2O <=> Formate + Tetrahydrofolate (R00944, EC 3.5.1.10). Catalysed by formyltetrahydrofolate deformylase: Prede_0590.
* Folinic acid <=> 5,10-Methenyltetrahydrofolate. ATP + Folinic acid + H+ <=> ADP + Orthophosphate + 5,10-Methenyltetrahydrofolate (R02301, EC 6.3.3.2). Catalysed by 5-formyltetrahydrofolate cyclo-ligase: Prede_2335.
* Tetrahydrofolate <=> 10-Formyltetrahydrofolate. L-Methionyl-tRNA + 10-Formyltetrahydrofolate <=> Tetrahydrofolate + N-Formylmethionyl-tRNA (R03940, EC 2.1.2.9). Catalysed by methionyl-tRNA formyltransferase: Prede_2045.
* Folate <=> Tetrahydrofolate. Tetrahydrofolate + 2 NADP+ <=> Folate + 2 NADPH + 2 H+ (R00940, EC 1.5.1.3). Catalysed by dihydrofolate reductase: Prede_1560.
* Dihydrofolate <=> Folate. Dihydrofolate + NADP+ <=> Folate + NADPH + H+ (R02236, EC 1.5.1.3). Catalysed by dihydrofolate reductase: Prede_1560.
* L-Methionine <=> Methanethiol. O-Acetyl-L-homoserine + Methanethiol <=> L-Methionine + Acetate (R00651, EC 2.5.1.49). Catalysed by O-acetylhomoserine (thiol)-lyase: Prede_1612, Prede_2343.
* Adenosine <=> Adenine. Adenosine + Orthophosphate <=> Adenine + alpha-D-Ribose 1-phosphate (R01561, EC 2.4.2.1). Catalysed by purine-nucleoside phosphorylase: Prede_1993; purine-nucleoside/S-methyl-5'-thioadenosine phosphorylase / adenosine deaminase: Prede_0282.
* AMP <=> Adenine. AMP + Diphosphate <=> Adenine + 5-Phospho-alpha-D-ribose 1-diphosphate (R00190, EC 2.4.2.7). Catalysed by adenine phosphoribosyltransferase: Prede_1461.
* ATP <=> 3',5'-Cyclic AMP. ATP <=> 3',5'-Cyclic AMP + Diphosphate (R00089, EC 4.6.1.1). Catalysed by adenylate cyclase: Prede_0122.
* dATP <=> dADP. dATP + Pyruvate <=> dADP + Phosphoenolpyruvate (R01138, EC 2.7.1.40). Catalysed by pyruvate kinase: Prede_2293.
* dADP <=> dAMP. ATP + dAMP <=> ADP + dADP (R01547, EC 2.7.4.3). Catalysed by adenylate kinase: Prede_0280.
* dAMP <=> Deoxyadenosine. dAMP + H2O <=> Deoxyadenosine + Orthophosphate (R02088, EC 3.1.3.5). Catalysed by 5'-nucleotidase: Prede_0289; 5'/3'-nucleotidase: Prede_0894.
* Deoxyadenosine <=> Adenine. Deoxyadenosine + Orthophosphate <=> Adenine + 2-Deoxy-D-ribose 1-phosphate (R02557, EC 2.4.2.1). Catalysed by purine-nucleoside phosphorylase: Prede_1993.
* dAMP <=> Deoxyadenosine. ATP + Deoxyadenosine <=> ADP + dAMP (R02089, EC 2.7.1.76). Catalysed by deoxyadenosine/deoxycytidine kinase: Prede_0697, Prede_0698.
* ATP <=> dATP. ATP + Formate <=> dATP + CO2 + H2O (R11634, EC 1.1.98.6). Catalysed by ribonucleoside-triphosphate reductase (formate): Prede_2106.
* L-Methionine <=> L-Methionine S-oxide. L-Methionine + Thioredoxin disulfide + H2O <=> L-Methionine S-oxide + Thioredoxin (R02025, EC 1.8.4.14). Catalysed by L-methionine (R)-S-oxide reductase: Prede_0328.
* Cob(I)yrinate a,c diamide <=> Adenosyl cobyrinate a,c diamide. Cob(I)yrinate a,c diamide + ATP <=> Adenosyl cobyrinate a,c diamide + Triphosphate (R05220, EC 2.5.1.17). Catalysed by cob(I)alamin adenosyltransferase: Prede_0782.
* 1-(5'-Phosphoribosyl)-5-amino-4-imidazolecarboxamide <=> 5-Amino-4-imidazolecarboxyamide. 1-(5'-Phosphoribosyl)-5-amino-4-imidazolecarboxamide + Diphosphate <=> 5-Amino-4-imidazolecarboxyamide + 5-Phospho-alpha-D-ribose 1-diphosphate (R04378, EC 2.4.2.7). Catalysed by adenine phosphoribosyltransferase: Prede_1461.
* Hypoxanthine <=> Deoxyinosine. Deoxyinosine + Orthophosphate <=> Hypoxanthine + 2-Deoxy-D-ribose 1-phosphate (R02748, EC 2.4.2.1). Catalysed by purine-nucleoside phosphorylase: Prede_1993.
* IMP <=> Hypoxanthine. IMP + Diphosphate <=> Hypoxanthine + 5-Phospho-alpha-D-ribose 1-diphosphate (R01132, EC 2.4.2.8). Catalysed by hypoxanthine phosphoribosyltransferase: Prede_0279.
* Dimethylallyl diphosphate <=> tRNA containing 6-isopentenyladenosine. Dimethylallyl diphosphate + tRNA adenine <=> Diphosphate + tRNA containing 6-isopentenyladenosine (R01122, EC 2.5.1.75). Catalysed by tRNA dimethylallyltransferase: Prede_0555, Prede_2156.
* 2-Oxobutanoate <=> Propanoyl-CoA. 2-Oxobutanoate + CoA <=> Propanoyl-CoA + Formate (R06987, EC 2.3.1.54). Catalysed by formate C-acetyltransferase: Prede_2033.
* alpha-D-Glucose <=> D-Fructose (R00878, EC 5.3.1.5). Catalysed by xylose isomerase: Prede_1775.
* D-Fructose <=> D-Fructose 6-phosphate. ATP + D-Fructose <=> ADP + D-Fructose 6-phosphate (R00760, EC 2.7.1.4). Catalysed by fructokinase: Prede_0044, Prede_1504.
* D-Fructose 1-phosphate <=> Glycerone phosphate. D-Fructose 1-phosphate <=> Glycerone phosphate + D-Glyceraldehyde (R02568, EC 4.1.2.13). Catalysed by fructose-bisphosphate aldolase, class II: Prede_0276.
* alpha-D-Glucose <=> beta-D-Glucose (R01602, EC 5.1.3.3). Catalysed by aldose 1-epimerase: Prede_1728, Prede_1731.
* beta-D-Glucose <=> beta-D-Glucose 6-phosphate. ATP + beta-D-Glucose <=> ADP + beta-D-Glucose 6-phosphate (R01600, EC 2.7.1.2). Catalysed by glucokinase: Prede_1313, Prede_2046.
* alpha-D-Glucose <=> Dextrin. Dextrin + H2O <=> D-Glucose + Dextrin (R01791, EC 3.2.1.3). Catalysed by glucan 1,4-alpha-glucosidase: Prede_1112.
* CTP <=> CMP. CTP + H2O <=> CMP + Diphosphate (R00515, EC 3.6.1.-). Catalysed by nucleoside triphosphate pyrophosphatase: Prede_0508.
* CMP <=> Cytidine. CMP + H2O <=> Cytidine + Orthophosphate (R00511, EC 3.1.3.5). Catalysed by 5'-nucleotidase: Prede_0289; 5'/3'-nucleotidase: Prede_0894.
* Cytidine <=> Uridine. Cytidine + H2O <=> Uridine + Ammonia (R01878, EC 3.5.4.5). Catalysed by cytidine deaminase: Prede_0644.
* CMP <=> Cytidine. ATP + Cytidine <=> ADP + CMP (R00513, EC 2.7.1.48). Catalysed by uridine kinase: Prede_0338, Prede_1277.
* CMP <=> Cytidine. UTP + Cytidine <=> UDP + CMP (R00516). Catalysed by uridine kinase: Prede_0338, Prede_1277.
* CMP <=> Cytidine. GTP + Cytidine <=> GDP + CMP (R00517, EC 2.7.1.48). Catalysed by uridine kinase: Prede_0338, Prede_1277.
* CMP <=> Cytidine. dATP + Cytidine <=> dADP + CMP (R01548). Catalysed by uridine kinase: Prede_0338, Prede_1277.
* CMP <=> Cytidine. dGTP + Cytidine <=> dGDP + CMP (R02091). Catalysed by uridine kinase: Prede_0338, Prede_1277.
* CMP <=> Cytidine. dCTP + Cytidine <=> dCDP + CMP (R02371). Catalysed by uridine kinase: Prede_0338, Prede_1277.
* CMP <=> Cytidine. dUTP + Cytidine <=> dUDP + CMP (R02372). Catalysed by uridine kinase: Prede_0338, Prede_1277.
* CDP <=> CMP. ATP + CMP <=> ADP + CDP (R00512, EC 2.7.4.25). Catalysed by CMP/dCMP kinase: Prede_1549.
* dUMP <=> dCMP. dCMP + H2O <=> dUMP + Ammonia (R01663, EC 3.5.4.12). Catalysed by dCMP deaminase: Prede_2337.
* dUTP <=> UTP. UTP + Formate <=> dUTP + CO2 + H2O (R11635, EC 1.1.98.6). Catalysed by ribonucleoside-triphosphate reductase (formate): Prede_2106.
* CTP <=> dCTP. CTP + Formate <=> dCTP + CO2 + H2O (R11636, EC 1.1.98.6). Catalysed by ribonucleoside-triphosphate reductase (formate): Prede_2106.
* L-Serine <=> Dehydroalanine. L-Serine <=> Dehydroalanine + H2O (R00590, EC 4.3.1.17). Catalysed by L-serine dehydratase: Prede_0918.
* L-Serine <=> 5,10-Methylenetetrahydromethanopterin. L-Serine + 5,6,7,8-Tetrahydromethanopterin <=> 5,10-Methylenetetrahydromethanopterin + Glycine + H2O (R09099, EC 2.1.2.1). Catalysed by glycine hydroxymethyltransferase: Prede_0759.
* N-Acetyl-D-glucosamine <=> N-Acetyl-D-mannosamine (R01207, EC 5.1.3.8). Catalysed by N-acylglucosamine 2-epimerase: Prede_1037.
* Chitobiose <=> N-Acetyl-D-glucosamine. Chitobiose + H2O <=> 2 N-Acetyl-D-glucosamine (R00022, EC 3.2.1.52). Catalysed by hexosaminidase: Prede_0866, Prede_1035.
* Hydroxyproline <=> L-1-Pyrroline-3-hydroxy-5-carboxylate. Hydroxyproline + NAD+ <=> L-1-Pyrroline-3-hydroxy-5-carboxylate + NADH + H+ (R03291, EC 1.5.1.2). Catalysed by pyrroline-5-carboxylate reductase: Prede_0154.
* Hydroxyproline <=> L-1-Pyrroline-3-hydroxy-5-carboxylate. Hydroxyproline + NADP+ <=> L-1-Pyrroline-3-hydroxy-5-carboxylate + NADPH + H+ (R03293, EC 1.5.1.2). Catalysed by pyrroline-5-carboxylate reductase: Prede_0154.
* alpha-D-Ribose 1-phosphate <=> D-Ribose 5-phosphate (R01057, EC 5.4.2.2). Catalysed by phosphoglucomutase: Prede_1717.
* UMP <=> UTP. UTP + H2O <=> UMP + Diphosphate (R00662, EC 3.6.1.-). Catalysed by nucleoside triphosphate pyrophosphatase: Prede_0508.
* UMP <=> Uridine. UMP + H2O <=> Uridine + Orthophosphate (R00963, EC 3.1.3.5). Catalysed by 5'-nucleotidase: Prede_0289; 5'/3'-nucleotidase: Prede_0894.
* UMP <=> Uracil. UMP + Diphosphate <=> Uracil + 5-Phospho-alpha-D-ribose 1-diphosphate (R00966, EC 2.4.2.9). Catalysed by uracil phosphoribosyltransferase: Prede_1280.
* UMP <=> Uridine. UTP + Uridine <=> UDP + UMP (R00967). Catalysed by uridine kinase: Prede_0338, Prede_1277.
* UMP <=> Uridine. GTP + Uridine <=> GDP + UMP (R00968, EC 2.7.1.48). Catalysed by uridine kinase: Prede_0338, Prede_1277.
* UMP <=> Uridine. ITP + Uridine <=> IDP + UMP (R00970). Catalysed by uridine kinase: Prede_0338, Prede_1277.
* UMP <=> Uridine. dGTP + Uridine <=> dGDP + UMP (R01880). Catalysed by uridine kinase: Prede_0338, Prede_1277.
* UMP <=> Uridine. dTTP + Uridine <=> dTDP + UMP (R02097). Catalysed by uridine kinase: Prede_0338, Prede_1277.
* UMP <=> Uridine. dCTP + Uridine <=> dCDP + UMP (R02327). Catalysed by uridine kinase: Prede_0338, Prede_1277.
* UMP <=> Uridine. dUTP + Uridine <=> dUDP + UMP (R02332). Catalysed by uridine kinase: Prede_0338, Prede_1277.
* Riboflavin <=> FMN. FMN + H2O <=> Riboflavin + Orthophosphate (R00548, EC 3.1.3.102). Catalysed by FMN hydrolase / 5-amino-6-(5-phospho-D-ribitylamino)uracil phosphatase: Prede_1689.
* Thiamin diphosphate <=> Thiamin monophosphate. Thiamin diphosphate + H2O <=> Thiamin monophosphate + Orthophosphate (R00615, EC 3.6.1.-). Catalysed by ribosome biogenesis GTPase / thiamine phosphate phosphatase: Prede_0330.
* Thiamin diphosphate <=> Thiamin triphosphate. Thiamin diphosphate + ADP <=> Thiamin triphosphate + AMP (R11319, EC 2.7.4.3). Catalysed by adenylate kinase: Prede_0280.
* Links Ubiquinol and Ubiquinone. 2 Ubiquinol + Oxygen + 4 H+ <=> 2 Ubiquinone + 2 H2O + 4 H+ (R11325, EC 7.1.1.7). Catalysed by cytochrome bd ubiquinol oxidase subunit I: Prede_2229; cytochrome bd ubiquinol oxidase subunit II: Prede_2230.
* meso-2,6-Diaminoheptanedioate <=> UDP-N-acetylmuramoyl-L-alanyl-gamma-D-glutamyl-meso-2,6-diaminopimelate. ATP + UDP-N-acetylmuramoyl-L-alanyl-D-glutamate + meso-2,6-Diaminoheptanedioate <=> ADP + Orthophosphate + UDP-N-acetylmuramoyl-L-alanyl-gamma-D-glutamyl-meso-2,6-diaminopimelate (R02788, EC 6.3.2.13). Catalysed by UDP-N-acetylmuramoyl-L-alanyl-D-glutamate--2,6-diaminopimelate ligase: Prede_0103.
* UDP-N-acetylmuramoyl-L-alanyl-gamma-D-glutamyl-meso-2,6-diaminopimelate <=> UDP-N-acetylmuramoyl-L-alanyl-D-glutamyl-6-carboxy-L-lysyl-D-alanyl-D-alanine. ATP + UDP-N-acetylmuramoyl-L-alanyl-gamma-D-glutamyl-meso-2,6-diaminopimelate + D-Alanyl-D-alanine <=> ADP + Orthophosphate + UDP-N-acetylmuramoyl-L-alanyl-D-glutamyl-6-carboxy-L-lysyl-D-alanyl-D-alanine (R04617, EC 6.3.2.10). Catalysed by Alr-MurF fusion protein: Prede_2705; UDP-N-acetylmuramoyl-tripeptide--D-alanyl-D-alanine ligase: Prede_0128.
* UDP-N-acetylmuramoyl-L-alanyl-D-glutamyl-6-carboxy-L-lysyl-D-alanyl-D-alanine <=> Undecaprenyl-diphospho-N-acetylmuramoyl-L-alanyl-D-glutamyl-meso-2,6-diaminopimeloyl-D-alanyl-D-alanine. UDP-N-acetylmuramoyl-L-alanyl-D-glutamyl-6-carboxy-L-lysyl-D-alanyl-D-alanine + di-trans,poly-cis-Undecaprenyl phosphate <=> UMP + Undecaprenyl-diphospho-N-acetylmuramoyl-L-alanyl-D-glutamyl-meso-2,6-diaminopimeloyl-D-alanyl-D-alanine (R05630, EC 2.7.8.13). Catalysed by phospho-N-acetylmuramoyl-pentapeptide-transferase: Prede_0102.
* Undecaprenyl-diphospho-N-acetylmuramoyl-L-alanyl-D-glutamyl-meso-2,6-diaminopimeloyl-D-alanyl-D-alanine <=> Undecaprenyl-diphospho-N-acetylmuramoyl-(N-acetylglucosamine)-L-alanyl-D-glutamyl-meso-2,6-diaminopimeloyl-D-alanyl-D-alanine. Undecaprenyl-diphospho-N-acetylmuramoyl-L-alanyl-D-glutamyl-meso-2,6-diaminopimeloyl-D-alanyl-D-alanine + UDP-N-acetyl-alpha-D-glucosamine <=> Undecaprenyl-diphospho-N-acetylmuramoyl-(N-acetylglucosamine)-L-alanyl-D-glutamyl-meso-2,6-diaminopimeloyl-D-alanyl-D-alanine + UDP (R05032, EC 2.4.1.227). Catalysed by UDP-N-acetylglucosamine--N-acetylmuramyl-(pentapeptide) pyrophosphoryl-undecaprenol N-acetylglucosamine transferase: Prede_0099.
* Cellobiose <=> D-Glucose. Cellobiose + H2O <=> 2 D-Glucose (R00306, EC 3.2.1.21). Catalysed by beta-glucosidase: Prede_1835, Prede_1842, Prede_2178.
* Cellobiose <=> D-Glucose 1-phosphate. Cellobiose + Orthophosphate <=> D-Glucose 1-phosphate + D-Glucose (R00952, EC 2.4.1.20). Catalysed by cellobiose phosphorylase: Prede_2172.
* Cellulose <=> Cellodextrin. Cellulose + H2O <=> Cellulose + Cellodextrin (R11307, EC 3.2.1.4). Catalysed by endoglucanase: Prede_2171.
* Cellodextrin <=> Cellobiose. Cellodextrin + (n-2) H2O <=> (n-2) D-Glucose + Cellobiose (R02887, EC 3.2.1.21). Catalysed by beta-glucosidase: Prede_1835, Prede_1842, Prede_2178.
* Cellodextrin <=> Cellobiose (R11308, EC 3.2.1.4). Catalysed by endoglucanase: Prede_2171.
* beta-D-Glucoside <=> D-Glucose. beta-D-Glucoside + H2O <=> D-Glucose + ROH (R03527, EC 3.2.1.21). Catalysed by beta-glucosidase: Prede_1835, Prede_1842, Prede_2178.
* L-Xylulose <=> L-Xylulose 1-phosphate. ATP + L-Xylulose <=> ADP + L-Xylulose 1-phosphate (R01902, EC 2.7.1.5). Catalysed by rhamnulokinase: Prede_0972.
* L-Xylulose 1-phosphate <=> Glycolaldehyde. L-Xylulose 1-phosphate <=> Glycerone phosphate + Glycolaldehyde (R01785, EC 4.1.2.19). Catalysed by rhamnulose-1-phosphate aldolase: Prede_0964.
* L-Arabinose <=> L-Ribulose (R01761, EC 5.3.1.4). Catalysed by L-arabinose isomerase: Prede_1735.
* Phenylacetyl-CoA <=> Phenylacetic acid. Phenylacetyl-CoA + H2O <=> Phenylacetic acid + CoA (R09840, EC 3.1.2.-). Catalysed by acyl-CoA thioesterase: Prede_0848.
* Nicotinate D-ribonucleotide <=> Nicotinate. Nicotinate D-ribonucleotide + Diphosphate + ADP + Orthophosphate <=> Nicotinate + 5-Phospho-alpha-D-ribose 1-diphosphate + ATP + H2O + H+ (R01724, EC 6.3.4.21). Catalysed by nicotinate phosphoribosyltransferase: Prede_0036.
* Nicotinate <=> Nicotinamide. Nicotinamide + H2O <=> Nicotinate + Ammonia (R01268, EC 3.5.1.19). Catalysed by nicotinamidase/pyrazinamidase: Prede_1636.
* Nicotinate D-ribonucleotide <=> Deamino-NAD+. Deamino-NAD+ + H2O <=> AMP + Nicotinate D-ribonucleotide (R03004, EC 3.6.1.22). Catalysed by NAD+ diphosphatase: Prede_0584.
* Nicotinate D-ribonucleotide <=> Nicotinate D-ribonucleoside. Nicotinate D-ribonucleotide + H2O <=> Nicotinate D-ribonucleoside + Orthophosphate (R03346, EC 3.1.3.5). Catalysed by 5'-nucleotidase: Prede_0289; 5'/3'-nucleotidase: Prede_0894.
* Nicotinate D-ribonucleoside <=> Nicotinate. Nicotinate D-ribonucleoside + Orthophosphate <=> Nicotinate + alpha-D-Ribose 1-phosphate + H+ (R02295, EC 2.4.2.1). Catalysed by purine-nucleoside phosphorylase: Prede_1993.
* NAD+ <=> NADP+. ATP + NAD+ <=> ADP + NADP+ (R00104, EC 2.7.1.23). Catalysed by NAD+ kinase: Prede_1132.
* NAD+ <=> Nicotinamide. NAD+ + Histone N6-acetyl-L-lysine + H2O <=> Nicotinamide + Histone-L-lysine + O-Acetyl-ADP-ribose + H+ (R10633, EC 2.3.1.286). Catalysed by NAD-dependent protein deacetylase/lipoamidase: Prede_1421.
* NAD+ <=> Nicotinamide. NAD+ + Protein N6-acetyl-L-lysine + H2O <=> Nicotinamide + Protein lysine + O-Acetyl-ADP-ribose + H+ (R10634, EC 2.3.1.286). Catalysed by NAD-dependent protein deacetylase/lipoamidase: Prede_1421.
* dGDP <=> dGTP. dGTP + Pyruvate <=> dGDP + Phosphoenolpyruvate (R01858, EC 2.7.1.40). Catalysed by pyruvate kinase: Prede_2293.
* dGDP <=> dGMP. ATP + dGMP <=> ADP + dGDP (R02090, EC 2.7.4.8). Catalysed by guanylate kinase: Prede_1176.
* dCDP <=> dCMP. ATP + dCMP <=> ADP + dCDP (R01665, EC 2.7.4.25). Catalysed by CMP/dCMP kinase: Prede_1549.
* L-Alanine <=> Pyruvate. L-Alanine + NAD+ + H2O <=> Pyruvate + Ammonia + NADH + H+ (R00396, EC 1.4.1.1). Catalysed by alanine dehydrogenase: Prede_1746.
* L-Alanine <=> D-Alanine (R00401, EC 5.1.1.1). Catalysed by Alr-MurF fusion protein: Prede_2705.
